Lactobacillus johnsonii strain 770_LJOH (Tjmoutinho/Lactobacillus): Histidine metabolism
Organism: Lactobacillus johnsonii
4 reactions and 5 genes.
The model file names no subsystems; reactions are grouped by the subsystem or pathway that their identifiers have in BiGG, VMH, KEGG or MetaCyc, so a group may be only a fragment of its pathway.

reaction | equation | compartment | EC | gene rule | PMID
rxn02353_c: beta-Alanyl-N(pai)-methyl-L-histidine hydrolase | H2O + Anserine <-> beta-Alanine + 1-Methylhistidine | cytosol | 3.4.13.20, 3.4.13.5 | 33959_._145_._peg_._567 | -
rxn00376_c: N-Formyl-L-aspartate amidohydrolase | H2O + N-Formyl-L-aspartate <-> L-Aspartate + Formate | cytosol | 3.5.1.15, 3.5.1.8 | 33959_._145_._peg_._1565 or 33959_._145_._peg_._3 | -
rxn00866_c: L-histidine carboxy-lyase (histamine-forming) | H+ + L-Histidine <-> CO2 + Histamine | cytosol | 4.1.1.22, 4.1.1.28 | 33959_._145_._peg_._1566 | -
rxn01641_c: 5-Formiminotetrahydrofolate:L-glutamate N-formiminotransferase | L-Glutamate + 5-Formiminotetrahydrofolate <-> Tetrahydrofolate + N-Formimino-L-glutamate | cytosol | 2.1.2.5 | 33959_._145_._peg_._903 | -